Escherichia_16 (cgj-tang/MAMBO_MCMC_run): Methane metabolism
Organism: Escherichia coli 83972
5 reactions and 11 genes.
The model file names no subsystems; reactions are grouped by the subsystem or pathway that their identifiers have in BiGG, VMH, KEGG or MetaCyc, so a group may be only a fragment of its pathway.

reaction | equation | compartment | EC | gene rule | PMID
S-(hydroxymethyl)glutathione dehydrogenase | NAD + S-(Hydroxymethyl)glutathione <-> NADH + H+ + S-Formylglutathione | cytosol_0 | 1.-.-.-, 1.1.1.284 | fig|525281.3.peg.2551 | -
D arabino hex 3 ulose 6 phosphate isomerase | D-arabino-6-Phospho-hex-3-ulose <-> D-fructose-6-phosphate | cytosol_0 | 5.3.1.27 | fig|525281.3.peg.3024 | -
ATP:D-fructose-6-phosphate 1-phosphotransferase | ATP + D-fructose-6-phosphate <-> ADP + H+ + D-fructose-1,6-bisphosphate | cytosol_0 | 2.7.1.11 | (fig|525281.3.peg.778) or (fig|525281.3.peg.3376) | -
D-Fructose-1,6-bisphosphate 1-phosphohydrolase | H2O + D-fructose-1,6-bisphosphate -> Phosphate + D-fructose-6-phosphate | cytosol_0 | 3.1.3.11 | ((fig|525281.3.peg.4674) or (fig|525281.3.peg.4673) or (fig|525281.3.peg.3365)) or (fig|525281.3.peg.1633) or (fig|525281.3.peg.3819) | -
D fructose 1 6 bisphosphate D glyceraldehyde 3 phosphate lyase glycerone phosphate forming | D-fructose-1,6-bisphosphate <-> Glycerone-phosphate + Glyceraldehyde3-phosphate | cytosol_0 | 4.1.2.13 | (fig|525281.3.peg.4662) or (fig|525281.3.peg.3896) | -

Genes: fig|525281.3.peg.778, fig|525281.3.peg.3376, fig|525281.3.peg.2551, fig|525281.3.peg.4674, fig|525281.3.peg.4673, fig|525281.3.peg.3365, fig|525281.3.peg.1633, fig|525281.3.peg.3819, fig|525281.3.peg.4662, fig|525281.3.peg.3896, fig|525281.3.peg.3024